KBase model GCF_000015885.1: Glycerophospholipid metabolism
Organism: Actinobacillus pleuropneumoniae serovar 5b str. L20
62 reactions and 15 genes.
The model file names no subsystems; reactions are grouped by the subsystem or pathway that their identifiers have in BiGG, VMH, KEGG or MetaCyc, so a group may be only a fragment of its pathway.

1. diacylglycerol kinase (n-C14:1), EC 2.7.1.107
   ATP + 1,2-Diacyl-sn-glycerol ditetradec-7-enoyl ⇌ ADP + 1,2-ditetradec-7-enoyl-sn-glycerol 3-phosphate  (cytosol)
   Genes: APL_RS04000

2. CDP-diacylglycerol synthetase (n-C14:1), EC 2.7.7.41
   CTP + 1,2-ditetradec-7-enoyl-sn-glycerol 3-phosphate ⇌ PPi + H+ + CDP-1,2-ditetradec-7-enoylglycerol  (cytosol)
   Genes: APL_RS02120

3. Phosphatidylglycerol synthase (n-C14:1), EC 2.7.8.5
   Glycerol-3-phosphate + CDP-1,2-ditetradec-7-enoylglycerol ⇌ CMP + Phosphatidylglycerophosphate ditetradec-7-enoyl  (cytosol)
   Genes: APL_RS01425

4. phosphatidylglycerol phosphate phosphatase (n-C14:1), EC 3.1.3.27
   H2O + Phosphatidylglycerophosphate ditetradec-7-enoyl → Phosphate + H+ + Phosphatidylglycerol ditetradec-7-enoyl  (cytosol)
   Genes: APL_RS01040 or APL_RS02140

5. Phosphatidylserine syntase (n-C14:1), EC 2.7.8.8
   L-Serine + CDP-1,2-ditetradec-7-enoylglycerol → CMP + 2 H+ + phosphatidylserine ditetradec-7-enoyl  (cytosol)
   Genes: APL_RS00215

6. Phosphatidylserine decarboxylase (n-C14:1), EC 4.1.1.65
   2 H+ + phosphatidylserine ditetradec-7-enoyl ⇌ CO2 + phosphatidylethanolamine ditetradec-7-enoyl  (cytosol)
   Genes: APL_RS07440

7. Glycerophosphodiester phosphodiesterase (Glycerophosphoglycerol), EC 3.1.4.46
   H2O + Glycerophosphoglycerol → H+ + Glycerol-3-phosphate + Glycerol  (cytosol)
   Genes: APL_RS01945

8. sn-Glycerol-3-phosphate:NADP+ 2-oxidoreductase, EC 1.1.1.94
   NADP + Glycerol-3-phosphate ⇌ NADPH + H+ + Glycerone-phosphate  (cytosol)
   Genes: APL_RS07960

9. sn-Glycerol-3-phosphate:NAD+ 2-oxidoreductase, EC 1.1.1.8, 1.1.1.94
   NAD + Glycerol-3-phosphate ⇌ NADH + H+ + Glycerone-phosphate  (cytosol)
   Genes: APL_RS07960

10. sn-Glycerol-3-phosphate:(acceptor) 2-oxidoreductase, EC 1.1.5.3, 1.1.99.5
   FAD + H+ + Glycerol-3-phosphate ⇌ Glycerone-phosphate + FADH2  (cytosol)
   Genes: APL_RS01955 or APL_RS01950

11. glycerol-3-phosphate acyltransferase (C18:0), EC 2.3.1.15
   H+ + Glycerol-3-phosphate + Octadecanoyl-ACP → ACP + 1-octadecanoyl-sn-glycerol 3-phosphate  (cytosol)
   Genes: APL_RS05775 or (APL_RS07060 and APL_RS07325)

12. 1-octadecanoyl-sn-glycerol 3-phosphate O-acyltransferase (n-C18:0), EC 2.3.1.51
   2 H+ + Octadecanoyl-ACP + 1-octadecanoyl-sn-glycerol 3-phosphate → ACP + 1,2-dioctadecanoyl-sn-glycerol 3-phosphate  (cytosol)
   Genes: APL_RS07850

13. CDP-diacylglycerol synthetase (n-C18:0), EC 2.7.7.41
   CTP + 1,2-dioctadecanoyl-sn-glycerol 3-phosphate ⇌ PPi + H+ + CDP-1,2-dioctadecanoylglycerol  (cytosol)
   Genes: APL_RS02120

14. Phosphatidylserine syntase (n-C18:0), EC 2.7.8.8
   L-Serine + CDP-1,2-dioctadecanoylglycerol → CMP + 2 H+ + phosphatidylserine dioctadecanoyl  (cytosol)
   Genes: APL_RS00215

15. Phosphatidylserine decarboxylase (n-C18:0), EC 4.1.1.65
   2 H+ + phosphatidylserine dioctadecanoyl ⇌ CO2 + phosphatidylethanolamine dioctadecanoyl  (cytosol)
   Genes: APL_RS07440

16. Phosphatidylglycerol synthase (n-C18:0), EC 2.7.8.5
   Glycerol-3-phosphate + CDP-1,2-dioctadecanoylglycerol ⇌ CMP + Phosphatidylglycerophosphate dioctadecanoyl  (cytosol)
   Genes: APL_RS01425

17. phosphatidylglycerol phosphate phosphatase (n-C18:0), EC 3.1.3.27
   H2O + Phosphatidylglycerophosphate dioctadecanoyl → Phosphate + H+ + Phosphatidylglycerol dioctadecanoyl  (cytosol)
   Genes: APL_RS01040 or APL_RS02140

18. diacylglycerol kinase (n-C18:0), EC 2.7.1.107
   ATP + 1,2-Diacyl-sn-glycerol dioctadecanoyl ⇌ ADP + 1,2-dioctadecanoyl-sn-glycerol 3-phosphate  (cytosol)
   Genes: APL_RS04000

19. Phosphatidylglycerol synthase (n-C16:0), EC 2.7.8.5
   Glycerol-3-phosphate + CDP-1,2-dihexadecanoylglycerol ⇌ CMP + Phosphatidylglycerophosphate dihexadecanoyl  (cytosol)
   Genes: APL_RS01425

20. phosphatidylglycerol phosphate phosphatase (n-C16:0), EC 3.1.3.27
   H2O + Phosphatidylglycerophosphate dihexadecanoyl → Phosphate + H+ + Phosphatidylglycerol dihexadecanoyl  (cytosol)
   Genes: APL_RS01040 or APL_RS02140

21. Phosphatidylglycerol synthase (n-C18:1), EC 2.7.8.5
   Glycerol-3-phosphate + CDP-1,2-dioctadec-11-enoylglycerol ⇌ CMP + Phosphatidylglycerophosphate dioctadec-11-enoyl  (cytosol)
   Genes: APL_RS01425

22. phosphatidylglycerol phosphate phosphatase (n-C18:1), EC 3.1.3.27
   H2O + Phosphatidylglycerophosphate dioctadec-11-enoyl → Phosphate + H+ + Phosphatidylglycerol dioctadec-11-enoyl  (cytosol)
   Genes: APL_RS01040 or APL_RS02140

23. glycerol-3-phosphate acyltransferase (C12:0), EC 2.3.1.15
   Glycerol-3-phosphate + Dodecanoyl-ACP → ACP + 1-dodecanoyl-sn-glycerol 3-phosphate  (cytosol)
   Genes: APL_RS05775 or (APL_RS07060 and APL_RS07325)

24. 1-tetradecanoyl-sn-glycerol 3-phosphate O-acyltransferase (n-C12:0), EC 2.3.1.51
   H+ + Dodecanoyl-ACP + 1-dodecanoyl-sn-glycerol 3-phosphate → ACP + 1,2-didodecanoyl-sn-glycerol 3-phosphate  (cytosol)
   Genes: APL_RS07850

25. CDP-diacylglycerol synthetase (n-C12:0), EC 2.7.7.41
   CTP + 1,2-didodecanoyl-sn-glycerol 3-phosphate ⇌ PPi + H+ + CDP-1,2-didodecanoylglycerol  (cytosol)
   Genes: APL_RS02120

26. Phosphatidylserine syntase (n-C12:0), EC 2.7.8.8
   L-Serine + CDP-1,2-didodecanoylglycerol → CMP + 2 H+ + phosphatidylserine didodecanoyl  (cytosol)
   Genes: APL_RS00215

27. Phosphatidylserine decarboxylase (n-C12:0), EC 4.1.1.65
   2 H+ + phosphatidylserine didodecanoyl ⇌ CO2 + phosphatidylethanolamine didodecanoyl  (cytosol)
   Genes: APL_RS07440

28. Phosphatidylglycerol synthase (n-C12:0), EC 2.7.8.5
   Glycerol-3-phosphate + CDP-1,2-didodecanoylglycerol ⇌ CMP + Phosphatidylglycerophosphate didodecanoyl  (cytosol)
   Genes: APL_RS01425

29. phosphatidylglycerol phosphate phosphatase (n-C14:0), EC 3.1.3.27
   H2O + Phosphatidylglycerophosphate didodecanoyl → Phosphate + H+ + Phosphatidylglycerol didodecanoyl  (cytosol)
   Genes: APL_RS01040 or APL_RS02140

30. diacylglycerol kinase (n-C12:0), EC 2.7.1.107
   ATP + 1,2-Diacyl-sn-glycerol didodecanoyl ⇌ ADP + 1,2-didodecanoyl-sn-glycerol 3-phosphate  (cytosol)
   Genes: APL_RS04000

31. glycerol-3-phosphate acyltransferase (C14:0), EC 2.3.1.15
   Glycerol-3-phosphate + Myristoyl-ACP → ACP + 1-tetradecanoyl-sn-glycerol 3-phosphate  (cytosol)
   Genes: APL_RS05775 or (APL_RS07060 and APL_RS07325)

32. 1-tetradecanoyl-sn-glycerol 3-phosphate O-acyltransferase (n-C14:0), EC 2.3.1.51
   H+ + Myristoyl-ACP + 1-tetradecanoyl-sn-glycerol 3-phosphate → ACP + 1,2-ditetradecanoyl-sn-glycerol 3-phosphate  (cytosol)
   Genes: APL_RS07850

33. CDP-diacylglycerol synthetase (n-C14:0), EC 2.7.7.41
   CTP + 1,2-ditetradecanoyl-sn-glycerol 3-phosphate ⇌ PPi + H+ + CDP-1,2-ditetradecanoylglycerol  (cytosol)
   Genes: APL_RS02120

34. Phosphatidylserine syntase (n-C14:0), EC 2.7.8.8
   L-Serine + CDP-1,2-ditetradecanoylglycerol → CMP + 2 H+ + phosphatidylserine ditetradecanoyl  (cytosol)
   Genes: APL_RS00215

35. Phosphatidylserine decarboxylase (n-C14:0), EC 4.1.1.65
   2 H+ + phosphatidylserine ditetradecanoyl ⇌ CO2 + phosphatidylethanolamine ditetradecanoyl  (cytosol)
   Genes: APL_RS07440

36. Phosphatidylglycerol synthase (n-C14:0), EC 2.7.8.5
   Glycerol-3-phosphate + CDP-1,2-ditetradecanoylglycerol ⇌ CMP + Phosphatidylglycerophosphate ditetradecanoyl  (cytosol)
   Genes: APL_RS01425

37. phosphatidylglycerol phosphate phosphatase (n-C14:0), EC 3.1.3.27
   H2O + Phosphatidylglycerophosphate ditetradecanoyl → Phosphate + H+ + Phosphatidylglycerol ditetradecanoyl  (cytosol)
   Genes: APL_RS01040 or APL_RS02140

38. diacylglycerol kinase (n-C14:0), EC 2.7.1.107
   ATP + 1,2-Diacyl-sn-glycerol ditetradecanoyl ⇌ ADP + 1,2-ditetradecanoyl-sn-glycerol 3-phosphate  (cytosol)
   Genes: APL_RS04000

39. glycerol-3-phosphate acyltransferase (C18:1), EC 2.3.1.15
   2 H+ + Glycerol-3-phosphate + Octadecenoyl-ACP → ACP + 1-octadec-11-enoyl-sn-glycerol 3-phosphate  (cytosol)
   Genes: APL_RS05775 or (APL_RS07060 and APL_RS07325)

40. 1-octadec-7-enoyl-sn-glycerol 3-phosphate O-acyltransferase (n-C18:1), EC 2.3.1.51
   H+ + Octadecenoyl-ACP + 1-octadec-11-enoyl-sn-glycerol 3-phosphate → ACP + 1,2-dioctadec-11-enoyl-sn-glycerol 3-phosphate  (cytosol)
   Genes: APL_RS07850

41. diacylglycerol kinase (n-C18:1), EC 2.7.1.107
   ATP + 1,2-Diacyl-sn-glycerol dioctadec-11-enoyl ⇌ ADP + 1,2-dioctadec-11-enoyl-sn-glycerol 3-phosphate  (cytosol)
   Genes: APL_RS04000

42. CDP-diacylglycerol synthetase (n-C18:1), EC 2.7.7.41
   CTP + 1,2-dioctadec-11-enoyl-sn-glycerol 3-phosphate ⇌ PPi + H+ + CDP-1,2-dioctadec-11-enoylglycerol  (cytosol)
   Genes: APL_RS02120

43. Phosphatidylserine syntase (n-C18:1), EC 2.7.8.8
   L-Serine + CDP-1,2-dioctadec-11-enoylglycerol → CMP + 2 H+ + phosphatidylserine dioctadec-11-enoyl  (cytosol)
   Genes: APL_RS00215

44. Phosphatidylserine decarboxylase (n-C18:1), EC 4.1.1.65
   2 H+ + phosphatidylserine dioctadec-11-enoyl ⇌ CO2 + phosphatidylethanolamine dioctadec-11-enoyl  (cytosol)
   Genes: APL_RS07440

45. glycerol-3-phosphate acyltransferase (C14:1), EC 2.3.1.15
   2 H+ + Glycerol-3-phosphate + Tetradecenoyl-ACP → ACP + 1-tetradec-7-enoyl-sn-glycerol 3-phosphate  (cytosol)
   Genes: APL_RS05775 or (APL_RS07060 and APL_RS07325)

46. 1-tetradec-7-enoyl-sn-glycerol 3-phosphate O-acyltransferase (n-C14:1), EC 2.3.1.51
   H+ + Tetradecenoyl-ACP + 1-tetradec-7-enoyl-sn-glycerol 3-phosphate → ACP + 1,2-ditetradec-7-enoyl-sn-glycerol 3-phosphate  (cytosol)
   Genes: APL_RS07850

47. glycerol-3-phosphate acyltransferase (C16:1), EC 2.3.1.15
   2 H+ + Glycerol-3-phosphate + Hexadecenoyl-ACP → ACP + 1-hexadec-9-enoyl-sn-glycerol 3-phosphate  (cytosol)
   Genes: APL_RS05775 or (APL_RS07060 and APL_RS07325)

48. 1-hexadec-7-enoyl-sn-glycerol 3-phosphate O-acyltransferase (n-C16:1), EC 2.3.1.51
   H+ + Hexadecenoyl-ACP + 1-hexadec-9-enoyl-sn-glycerol 3-phosphate → ACP + 1,2-dihexadec-9-enoyl-sn-glycerol 3-phosphate  (cytosol)
   Genes: APL_RS07850

49. CDP-diacylglycerol synthetase (n-C16:1), EC 2.7.7.41
   CTP + 1,2-dihexadec-9-enoyl-sn-glycerol 3-phosphate ⇌ PPi + H+ + CDP-1,2-dihexadec-9-enoylglycerol  (cytosol)
   Genes: APL_RS02120

50. Phosphatidylserine syntase (n-C16:1), EC 2.7.8.8
   L-Serine + CDP-1,2-dihexadec-9-enoylglycerol → CMP + 2 H+ + phosphatidylserine dihexadec-9-enoyl  (cytosol)
   Genes: APL_RS00215

51. Phosphatidylserine decarboxylase (n-C16:1), EC 4.1.1.65
   2 H+ + phosphatidylserine dihexadec-9-enoyl ⇌ CO2 + phosphatidylethanolamine dihexadec-9enoyl  (cytosol)
   Genes: APL_RS07440

52. Phosphatidylglycerol synthase (n-C16:1), EC 2.7.8.5
   Glycerol-3-phosphate + CDP-1,2-dihexadec-9-enoylglycerol ⇌ CMP + Phosphatidylglycerophosphate dihexadec-9-enoyl  (cytosol)
   Genes: APL_RS01425

53. phosphatidylglycerol phosphate phosphatase (n-C16:1), EC 3.1.3.27
   H2O + Phosphatidylglycerophosphate dihexadec-9-enoyl → Phosphate + H+ + Phosphatidylglycerol dihexadec-9-enoyl  (cytosol)
   Genes: APL_RS01040 or APL_RS02140

54. diacylglycerol kinase (n-C16:1), EC 2.7.1.107
   ATP + 1,2-Diacyl-sn-glycerol dihexadec-9-enoyl ⇌ ADP + 1,2-dihexadec-9-enoyl-sn-glycerol 3-phosphate  (cytosol)
   Genes: APL_RS04000

55. glycerol-3-phosphate acyltransferase (C16:0), EC 2.3.1.15
   2 H+ + Glycerol-3-phosphate + Palmitoyl-ACP → ACP + 1-hexadecanoyl-sn-glycerol 3-phosphate  (cytosol)
   Genes: APL_RS05775 or (APL_RS07060 and APL_RS07325)

56. 1-hexadecanoyl-sn-glycerol 3-phosphate O-acyltransferase (n-C16:0), EC 2.3.1.51
   H+ + Palmitoyl-ACP + 1-hexadecanoyl-sn-glycerol 3-phosphate → ACP + 1,2-dihexadecanoyl-sn-glycerol 3-phosphate  (cytosol)
   Genes: APL_RS07850

57. diacylglycerol kinase (n-C16:0), EC 2.7.1.107
   ATP + 1,2-Diacyl-sn-glycerol dihexadecanoyl ⇌ ADP + 1,2-dihexadecanoyl-sn-glycerol 3-phosphate  (cytosol)
   Genes: APL_RS04000

58. CDP-diacylglycerol synthetase (n-C16:0), EC 2.7.7.41
   CTP + 1,2-dihexadecanoyl-sn-glycerol 3-phosphate ⇌ PPi + H+ + CDP-1,2-dihexadecanoylglycerol  (cytosol)
   Genes: APL_RS02120

59. Phosphatidylserine syntase (n-C16:0), EC 2.7.8.8
   L-Serine + CDP-1,2-dihexadecanoylglycerol → CMP + 2 H+ + phosphatidylserine dihexadecanoyl  (cytosol)
   Genes: APL_RS00215

60. Phosphatidylserine decarboxylase (n-C16:0), EC 4.1.1.65
   2 H+ + phosphatidylserine dihexadecanoyl ⇌ CO2 + phosphatidylethanolamine dihexadecanoyl  (cytosol)
   Genes: APL_RS07440

61. sn-Glycero-3-phosphocholine glycerophosphohydrolase, EC 3.1.4.2, 3.1.4.46
   H2O + Glycerophosphocholine → H+ + Glycerol-3-phosphate + Choline  (cytosol)
   Genes: APL_RS01945

62. sn-Glycero-3-phosphoethanolamine glycerophosphohydrolase, EC 3.1.4.2, 3.1.4.46
   H2O + Glycerophosphoethanolamine → H+ + Glycerol-3-phosphate + Aminoethanol  (cytosol)
   Genes: APL_RS01945